One subsystem of KBase model GCF_000017865.1, a genome-scale metabolic model of Pseudothermotoga lettingae TMO: 3 reactions.
The model file names no subsystems; reactions are grouped by the subsystem or pathway that their identifiers have in BiGG, VMH, KEGG or MetaCyc, so a group may be only a fragment of its pathway.

1. 4-fumarylacetoacetate fumarylhydrolase, EC 3.7.1.2
   H+ + Fumarate + Acetoacetate -> H2O + Fumarylacetoacetate  (cytosol)

2. 4-Maleylacetoacetate cis-trans-isomerase, EC 5.2.1.2
   Fumarylacetoacetate -> 4-Maleylacetoacetate  (cytosol)

3. Homogentisate:oxygen 1,2-oxidoreductase (decyclizing), EC 1.13.11.5
   H+ + 4-Maleylacetoacetate -> O2 + Homogentisate  (cytosol)

Subsystem: Tyrosine metabolism